One subsystem of Acidovorax_sp__Leaf84_SEED_model (roschlec/phdproject), a genome-scale metabolic model of Acidovorax sp. Leaf84: 27 reactions and 49 genes.
The model file names no subsystems; reactions are grouped by the subsystem or pathway that their identifiers have in BiGG, VMH, KEGG or MetaCyc, so a group may be only a fragment of its pathway.

- ATP + L-Aspartate <-> ADP + 4-Phospho-L-aspartate in the cytosol_0. ATP:L-aspartate 4-phosphotransferase (EC 2.7.2.4), encoded by fig|1736240.5.peg.4844 or fig|1736240.5.peg.1112.
- NADPH + H+ + 4-Phospho-L-aspartate -> NADP + Phosphate + L-Aspartate4-semialdehyde in the cytosol_0. L-Aspartate-4-semialdehyde:NADP+ oxidoreductase (phosphorylating) (EC 1.2.1.11), encoded by fig|1736240.5.peg.4271 or fig|1736240.5.peg.4271.
- NAD + L-Homoserine <-> NADH + H+ + L-Aspartate4-semialdehyde in the cytosol_0. L-Homoserine:NAD+ oxidoreductase (EC 1.1.1.3), encoded by (fig|1736240.5.peg.411 or fig|1736240.5.peg.4290) or (fig|1736240.5.peg.411 or fig|1736240.5.peg.4290).
- NADP + L-Homoserine <-> NADPH + H+ + L-Aspartate4-semialdehyde in the cytosol_0. L-Homoserine:NADP+ oxidoreductase (EC 1.1.1.3), encoded by (fig|1736240.5.peg.411 or fig|1736240.5.peg.4290) or (fig|1736240.5.peg.411 or fig|1736240.5.peg.4290).
- ATP + Glycerate <-> ADP + H+ + 3-Phosphoglycerate in the cytosol_0. ATP:(R)-glycerate 3-phosphotransferase (EC 2.7.1.31), encoded by fig|1736240.5.peg.2458.
- NAD + 3-Phosphoglycerate <-> NADH + H+ + 3-Phosphonooxypyruvate in the cytosol_0. 3-Phospho-D-glycerate:NAD+ 2-oxidoreductase (EC 1.1.1.95), encoded by fig|1736240.5.peg.3830 or fig|1736240.5.peg.4587 or fig|1736240.5.peg.2310 or fig|1736240.5.peg.3414 or fig|1736240.5.peg.2647 or fig|1736240.5.peg.3471 or fig|1736240.5.peg.4704 or fig|1736240.5.peg.1890.
- 2-Oxoglutarate + phosphoserine <-> L-Glutamate + 3-Phosphonooxypyruvate in the cytosol_0. 3-Phosphoserine:2-oxoglutarate aminotransferase (EC 2.6.1.52), encoded by fig|1736240.5.peg.1373.
- H2O + O2 + Sarcosine -> H2O2 + Glycine + Formaldehyde in the cytosol_0. Sarcosine:oxygen oxidoreductase (demethylating) (EC 1.5.3.1), encoded by unknown gene and (fig|1736240.5.peg.3835 or fig|1736240.5.peg.4785 or fig|1736240.5.peg.4212 or fig|1736240.5.peg.4196).
- H2O + Glycine + 5-10-Methylenetetrahydrofolate <-> L-Serine + Tetrahydrofolate in the cytosol_0. 5,10-Methylenetetrahydrofolate:glycine hydroxymethyltransferase (EC 2.1.2.1), encoded by fig|1736240.5.peg.1051.
- L-Serine -> NH3 + Pyruvate in the cytosol_0. L-serine ammonia-lyase (EC 4.2.1.13, 4.3.1.17, 4.3.1.19), encoded by fig|1736240.5.peg.3625.
- L-Serine + Indoleglycerol phosphate -> H2O + L-Tryptophan + Glyceraldehyde3-phosphate in the cytosol_0. L serine hydro lyase adding 1 C indol 3 ylglycerol 3 phosphate L tryptophan and glyceraldehyde 3 phosphate forming (EC 4.2.1.20), encoded by (fig|1736240.5.peg.4266 and fig|1736240.5.peg.4267) or fig|1736240.5.peg.12.
- Tetrahydrofolate + S-Aminomethyldihydrolipoylprotein -> NH3 + 5-10-Methylenetetrahydrofolate + Dihydrolipolprotein in the cytosol_0. S aminomethyldihydrolipoylprotein 6S tetrahydrofolate aminomethyltransferase ammonia forming (EC 2.1.2.10), encoded by (fig|1736240.5.peg.4672 and fig|1736240.5.peg.4671) or fig|1736240.5.peg.2528.
- NAD + Dihydrolipolprotein <-> NADH + H+ + Lipoylprotein in the cytosol_0. dihydrolipoylprotein:NAD+ oxidoreductase (EC 1.8.1.4), encoded by fig|1736240.5.peg.4787 or (fig|1736240.5.peg.4670 and fig|1736240.5.peg.4671) or (unknown gene and fig|1736240.5.peg.4671 and unknown gene).
- Glycine + H+ + Lipoylprotein -> CO2 + S-Aminomethyldihydrolipoylprotein in the cytosol_0. glycine lipoylprotein oxidoreductase decarboxylating and acceptor aminomethylating (EC 1.4.4.2), encoded by fig|1736240.5.peg.4670.
- H2O + O2 + Glycine -> NH3 + H2O2 + Glyoxalate in the cytosol_0. glycine oxygen oxidoreductase deaminating (EC 1.4.3.19, 1.4.3.2, 1.4.3.3), encoded by fig|1736240.5.peg.4487.
- Glycine + L-Arginine <-> Ornithine + Glycocyamine in the cytosol_0. L-Arginine:glycine amidinotransferase (EC 2.1.4.1), encoded by fig|1736240.5.peg.2141.
- L-Threonine <-> Glycine + Acetaldehyde in the cytosol_0. L threonine acetaldehyde lyase glycine forming (EC 4.1.2.5), encoded by fig|1736240.5.peg.1785.
- NADP + Glycerate <-> NADPH + H+ + Hydroxypyruvate in the cytosol_0. D-Glycerate:NADP+ 2-oxidoreductase (EC 1.1.1.79, 1.1.1.81), encoded by fig|1736240.5.peg.1399 or fig|1736240.5.peg.1399.
- NAD + Glycerate <-> NADH + H+ + Hydroxypyruvate in the cytosol_0. D Glycerate NAD plus 2 oxidoreductase (EC 1.1.1.26, 1.1.1.29, 1.1.1.81), encoded by fig|1736240.5.peg.1399 or fig|1736240.5.peg.1399 or fig|1736240.5.peg.1399.
- ATP + L-Homoserine <-> ADP + H+ + O-Phospho-L-homoserine in the cytosol_0. ATP:L-homoserine O-phosphotransferase (EC 2.7.1.39), encoded by fig|1736240.5.peg.2585.
- H2O + O-Phospho-L-homoserine -> Phosphate + L-Threonine in the cytosol_0. O phospho L homoserine phosphate lyase adding waterL threonine forming (EC 4.2.3.1, 4.2.99.2), encoded by fig|1736240.5.peg.4291.
- L-Threonine -> NH3 + 2-Oxobutyrate in the cytosol_0. L threonine ammonia lyase 2 oxobutanoate forming (EC 4.3.1.19), encoded by (fig|1736240.5.peg.3698 or fig|1736240.5.peg.1595) or fig|1736240.5.peg.2124 or (fig|1736240.5.peg.3386 or fig|1736240.5.peg.226 or fig|1736240.5.peg.3928).
- H2O + phosphoserine -> Phosphate + L-Serine in the cytosol_0. O phospho L serine phosphohydrolase (EC 3.1.3.3), encoded by fig|1736240.5.peg.4997 or (fig|1736240.5.peg.819 or fig|1736240.5.peg.3493).
- NADP + Choline <-> NADPH + H+ + Betaine aldehyde in the cytosol_0. rxn12191 (EC 1.1.1.-, 1.1.1.1), encoded by fig|1736240.5.peg.1527.
- NAD + Choline <-> NADH + H+ + Betaine aldehyde in the cytosol_0. choline dehydrogenase (EC 1.1.1.1), encoded by (fig|1736240.5.peg.38 or fig|1736240.5.peg.1647) or fig|1736240.5.peg.1527.
- D-Serine -> NH3 + Pyruvate in the cytosol_0. D-serine ammonia-lyase (EC 4.3.1.18), encoded by fig|1736240.5.peg.4782.
- H+ + L-2,4-Diaminobutyrate <-> CO2 + 1,3-Propanediamine in the cytosol_0. L-2,4-diaminobutanoate carboxy-lyase (EC 4.1.1.86), encoded by fig|1736240.5.peg.3579.

Genes: fig|1736240.5.peg.3625, fig|1736240.5.peg.4787, fig|1736240.5.peg.4670, fig|1736240.5.peg.4671, fig|1736240.5.peg.4844, fig|1736240.5.peg.1112, fig|1736240.5.peg.2458, fig|1736240.5.peg.1051, fig|1736240.5.peg.4487, fig|1736240.5.peg.3835, fig|1736240.5.peg.4785, fig|1736240.5.peg.4212, fig|1736240.5.peg.4196, fig|1736240.5.peg.411, fig|1736240.5.peg.4290, fig|1736240.5.peg.4271, fig|1736240.5.peg.3698, fig|1736240.5.peg.1595, fig|1736240.5.peg.2124, fig|1736240.5.peg.3386, fig|1736240.5.peg.226, fig|1736240.5.peg.3928, fig|1736240.5.peg.1399, fig|1736240.5.peg.2585, fig|1736240.5.peg.2141, fig|1736240.5.peg.4997, fig|1736240.5.peg.819, fig|1736240.5.peg.3493, fig|1736240.5.peg.1527, fig|1736240.5.peg.4291, fig|1736240.5.peg.3830, fig|1736240.5.peg.4587, fig|1736240.5.peg.2310, fig|1736240.5.peg.3414, fig|1736240.5.peg.2647, fig|1736240.5.peg.3471, fig|1736240.5.peg.4704, fig|1736240.5.peg.1890, fig|1736240.5.peg.4672, fig|1736240.5.peg.2528, fig|1736240.5.peg.4782, fig|1736240.5.peg.1785, fig|1736240.5.peg.3579, fig|1736240.5.peg.38, fig|1736240.5.peg.1647, fig|1736240.5.peg.4266, fig|1736240.5.peg.4267, fig|1736240.5.peg.12, fig|1736240.5.peg.1373

Subsystem: Glycine, serine and threonine metabolism